Pentose and glucuronate interconversions in Phocaeicola vulgatus
Subsystem of 821.4651 (emmamglass/PATHGENN), a genome-scale metabolic model of Phocaeicola vulgatus. It holds 20 reactions and 26 genes.
The model file names no subsystems; reactions are grouped by the subsystem or pathway that their identifiers have in BiGG, VMH, KEGG or MetaCyc, so a group may be only a fragment of its pathway.
Identifiers like bvu:BVU_3075 are KEGG genes, often of other species, which seem to stand in for this genome's matching genes.

1. D-Altronate:NAD+ 3-oxidoreductase (rxn01857_c), EC 1.1.1.58
   D-Altronate + NAD <=> D-Tagaturonate + NADH + H+  (cytosol)
   Genes: bvu:BVU_3075

2. D-Galacturonate aldose-ketose-isomerase (rxn15293_c), EC 5.3.1.12
   galacturonate <=> D-Tagaturonate  (cytosol)
   Genes: bvu:BVU_3074

3. D-mannonate hydro-lyase (rxn03885_c), EC 4.2.1.8
   D-Mannonate => 2-keto-3-deoxygluconate + H2O  (cytosol)
   Genes: bvu:BVU_3035 or bvu:BVU_1262

4. 2-Dehydro-3-deoxy-D-gluconate:NAD+ 5-oxidoreductase (rxn01124_c), EC 1.1.1.125, 1.1.1.127
   NAD + 2-keto-3-deoxygluconate <=> 2,5-Diketo-3-deoxy-D-gluconate + NADH + H+  (cytosol)
   Genes: cate:C2869_03890 or pmuc:ING2E5A_0403

5. 5-Dehydro-4-deoxy-D-glucuronate ketol-isomerase (rxn03043_c), EC 5.3.1.17
   5-Dehydro-4-deoxy-D-glucuronate <=> 2,5-Diketo-3-deoxy-D-gluconate  (cytosol)
   Genes: bvu:BVU_1795 or bvu:BVU_1107

6. Atp:L-Xylulose 1-Phosphotransferase (rxn01390_c), EC 2.7.1.5
   L-Lyxulose + ATP <=> L-Xylulose 1-phosphate + ADP + H+  (cytosol)
   Genes: bvu:BVU_0595

7. L-Xylulose 1-Phosphate Glycolaldehyde-Lyase (Glycerone-Phosphate-Forming) (rxn01308_c), EC 4.1.2.19
   L-Xylulose 1-phosphate <=> Glycerone-phosphate + Glycolaldehyde  (cytosol)
   Genes: bvu:BVU_0598

8. 2-Dehydro-3-Deoxy-D-Pentonate Glycolaldehyde-Lyase (Pyruvate-Forming) (rxn01306_c), EC 4.1.2.28
   2-Dehydro-3-deoxy-D-xylonate <=> Pyruvate + Glycolaldehyde  (cytosol)
   Genes: bvu:BVU_2788

9. beta-D-glucuronoside glucuronosohydrolase (rxn15210_c), EC 3.2.1.31
   Glucuronide + H2O <=> Alcohol + beta-D-Glucuronic acid  (cytosol)
   Genes: rup:DTQ70_20825

10. D-glucuronate aldose-ketose-isomerase (rxn15213_c), EC 5.3.1.12
   beta-D-Glucuronic acid <=> D-Fructuronate  (cytosol)
   Genes: bvu:BVU_3074

11. 2,3-cis-polyol(DPN) dehydrogenase (C3-5) (rxn37675_c), EC 1.1.1.9
   Xylitol + NAD <=> D-Lyxulose + NADH + H+  (cytosol)
   Genes: bvo:Pan97_27970

12. D-xylose aldose-ketose-isomerase (rxn38835_c), EC 5.3.1.5
   alpha-D-Xylose <=> D-Lyxulose  (cytosol)
   Genes: bvu:BVU_3953

13. Xylulokinase (rxn32122_c), EC 2.7.1.17
   ATP + D-Lyxulose <=> ADP + H+ + D-Xylulose5-phosphate  (cytosol)
   Genes: bvu:BVU_3954

14. L-ribulose-5-phosphate 4-epimerase (rxn04082_c), EC 5.1.3.4
   L-ribulose-5-phosphate <=> D-Xylulose5-phosphate  (cytosol)
   Genes: myr:MYRA21_3191 or bvu:BVU_2321

15. 4-(4-Deoxy-Alpha-D-Galact-4-Enuronosyl)-D-Galacturonate Lyase (rxn03042_c), EC 4.2.2.6
   4-(4-Deoxy-alpha-D-gluc-4-enuronosyl)-D-galacturonate => 2 5-Dehydro-4-deoxy-D-glucuronate  (cytosol)
   Genes: hxa:Halxa_0461 or grc:GI584_01860 or gba:J421_5650 or bvu:BVU_0165

16. ATP:D-ribulose 5-phosphotransferase (rxn15219_c), EC 2.7.1.16
   alpha-D-Ribulose + ATP <=> ADP + H+ + D-Ribulose5-phosphate  (cytosol)
   Genes: lpl:lp_3556

17. L-Arabinose aldose-ketose-isomerase (rxn15245_c), EC 5.3.1.4
   alpha-L-Arabinose <=> L-Ribulose  (cytosol)
   Genes: bdo:EL88_04655 or ibu:IB211_03163c

18. ATP:L-ribulose 5-phosphotransferase (rxn01763_c), EC 2.7.1.16
   L-Ribulose + ATP <=> L-ribulose-5-phosphate + ADP + H+  (cytosol)
   Genes: lpl:lp_3556

19. Ribulose Phosphate 3 Epimerase (rxn33862_c), EC 5.-.-.-, 5.1.3.1, 5.1.3.22
   L-ribulose-5-phosphate <=> L-Xylulose 5-phosphate  (cytosol)
   Genes: btho:Btheta7330_02645

20. D-Altronate Hydro-Lyase (2-Dehydro-3-Deoxy-D-Gluconate-Forming) (rxn01122_c), EC 4.2.1.7
   D-Altronate => H2O + 2-keto-3-deoxygluconate  (cytosol)
   Genes: bvu:BVU_3053

Genes: btho:Btheta7330_02645, bvu:BVU_3075, bvu:BVU_3035, bvu:BVU_1262, bvu:BVU_3074, bvu:BVU_0595, bvu:BVU_1795, bvu:BVU_1107, rup:DTQ70_20825, bvo:Pan97_27970, hxa:Halxa_0461, grc:GI584_01860, gba:J421_5650, bvu:BVU_0165, lpl:lp_3556, bvu:BVU_0598, bdo:EL88_04655, ibu:IB211_03163c, cate:C2869_03890, pmuc:ING2E5A_0403, myr:MYRA21_3191, bvu:BVU_2321, bvu:BVU_2788, bvu:BVU_3953, bvu:BVU_3954, bvu:BVU_3053